One subsystem of carveme_model (segrelab/GEM-hot1a3), a genome-scale metabolic model of an organism or community that the file does not name: 1 reaction.
The model file names no subsystems; reactions are grouped by the subsystem or pathway that their identifiers have in BiGG, VMH, KEGG or MetaCyc, so a group may be only a fragment of its pathway.

Boundary reactions, extracellular space, both ways: Nitrate.

Subsystem: NO3 transport